Pentose phosphate pathway in Mus musculus
Subsystem of Astrocyte with PAP GSMM (SchroederLabWSU/ecMMU1868-TPS), a genome-scale metabolic model of Mus musculus. It holds 83 reactions and 23 genes.

1. Arabinose reductase, EC 1.1.1.2, 1.1.1.21
   L-Arabinose + Proton + Nicotinamide Adenine Dinucleotide Phosphate - Reduced + 0.379509 prot_Q3UJW9 => L-Arabinitol + Nicotinamide Adenine Dinucleotide Phosphate  (cytoplasm)
   Genes: Akr1a1

2. L-arabinitol 4-dehydrogenase, EC 1.1.1.12
   L-Arabinitol + Nicotinamide Adenine Dinucleotide + 0.915963 prot_standard => Proton + Nicotinamide Adenine Dinucleotide - Reduced + L-Xylulose  (cytoplasm)

3. L-Arabinitol 4-Dehydrogenase (reversible)
   Proton + Nicotinamide Adenine Dinucleotide - Reduced + 0.915963 prot_standard + L-Xylulose => D-Arabitol + Nicotinamide Adenine Dinucleotide  (cytoplasm)

4. L-Arabinitol 4-Dehydrogenase
   D-Arabitol + Nicotinamide Adenine Dinucleotide + 0.915963 prot_standard => Proton + Nicotinamide Adenine Dinucleotide - Reduced + L-Xylulose  (cytoplasm)

5. L-arabinitol 4-dehydrogenase (reversible), EC 1.1.1.12
   Proton + Nicotinamide Adenine Dinucleotide - Reduced + 0.915963 prot_standard + L-Xylulose => L-Arabinitol + Nicotinamide Adenine Dinucleotide  (cytoplasm)

6. Dehydro-L-gulonate decarboxylase (reversible), EC 4.1.1.34
   Carbon Dioxide + 0.915963 prot_standard + L-Xylulose => 3-Dehydro-L-Gulonate + Proton  (cytoplasm)

7. Dehydro-L-gulonate decarboxylase, EC 4.1.1.34
   3-Dehydro-L-Gulonate + Proton + 0.915963 prot_standard => Carbon Dioxide + L-Xylulose  (cytoplasm)

8. Xylulose reductase, EC 1.1.1.10
   Proton + Nicotinamide Adenine Dinucleotide Phosphate - Reduced + 4.81926 prot_A2AC16 + L-Xylulose => Nicotinamide Adenine Dinucleotide Phosphate + Xylitol  (cytoplasm)
   Genes: Dcxr

9. Xylose reductase (reversible), EC 1.1.1.21, 1.1.1.307
   Nicotinamide Adenine Dinucleotide Phosphate + 0.0694095 prot_P45376 + Xylitol => Proton + Nicotinamide Adenine Dinucleotide Phosphate - Reduced + Aldehydo-D-Xylose  (cytoplasm)
   Genes: Akr1b1

10. Xylose reductase, EC 1.1.1.21, 1.1.1.307
   Proton + Nicotinamide Adenine Dinucleotide Phosphate - Reduced + 0.0694095 prot_P45376 + Aldehydo-D-Xylose => Nicotinamide Adenine Dinucleotide Phosphate + Xylitol  (cytoplasm)
   Genes: Akr1b1

11. Xylose reductase (reversible), EC 1.1.1.21, 1.1.1.307
   Nicotinamide Adenine Dinucleotide Phosphate + 0.0701651 prot_P45377 + Xylitol => Proton + Nicotinamide Adenine Dinucleotide Phosphate - Reduced + Aldehydo-D-Xylose  (cytoplasm)
   Genes: Akr1b8

12. Xylose reductase, EC 1.1.1.21, 1.1.1.307
   Proton + Nicotinamide Adenine Dinucleotide Phosphate - Reduced + 0.0701651 prot_P45377 + Aldehydo-D-Xylose => Nicotinamide Adenine Dinucleotide Phosphate + Xylitol  (cytoplasm)
   Genes: Akr1b8

13. Xylitol dehydrogenase  D xyulose forming, EC 1.1.1.14, 1.1.1.9
   Nicotinamide Adenine Dinucleotide + 0.915963 prot_standard + Xylitol => Proton + Nicotinamide Adenine Dinucleotide - Reduced + D-Xylulose  (cytoplasm)

14. Xylulokinase, EC 2.7.1.17
   Adenosine Triphosphate + 0.445082 prot_Q8R0U8 + D-Xylulose => Adenosine Diphosphate + Proton + D-Xylulose 5-Phosphate  (cytoplasm)
   Genes: Xylb

15. Ribulose 5-phosphate 3-epimerase (reversible), EC 5.1.3.1
   0.0062842 prot_A0A087WQM3 + D-Xylulose 5-Phosphate => D-Ribulose 5-Phosphate  (cytoplasm)
   Genes: Rpe

16. Ribulose 5-phosphate 3-epimerase, EC 5.1.3.1
   0.0062842 prot_A0A087WQM3 + D-Ribulose 5-Phosphate => D-Xylulose 5-Phosphate  (cytoplasm)
   Genes: Rpe

17. Ribulose 5-Phosphate 3-Epimerase (reversible)
   0.0062842 prot_A0A087WQM3 + 2 D-Xylulose 5-Phosphate => 2 D-Ribulose 5-Phosphate  (cytoplasm)
   Genes: Rpe

18. Ribulose 5-Phosphate 3-Epimerase
   0.0062842 prot_A0A087WQM3 + 2 D-Ribulose 5-Phosphate => 2 D-Xylulose 5-Phosphate  (cytoplasm)
   Genes: Rpe

19. Transketolase, EC 2.2.1.1
   2.55455 prot_Q62371 + Alpha-D-Ribose 5-Phosphate + D-Xylulose 5-Phosphate => Glyceraldehyde 3-Phosphate + Sedoheptulose 7-Phosphate  (cytoplasm)
   Genes: Tkt

20. Transaldolase, EC 2.2.1.2
   Glyceraldehyde 3-Phosphate + 0.900662 prot_A0A1B0GR11 + Sedoheptulose 7-Phosphate => D-Erythrose 4-Phosphate + D-Fructose 6-Phosphate  (cytoplasm)
   Genes: Taldo1

21. Transaldolase (reversible), EC 2.2.1.2
   D-Erythrose 4-Phosphate + D-Fructose 6-Phosphate + 0.511293 prot_A0A1B0GR11 => Glyceraldehyde 3-Phosphate + Sedoheptulose 7-Phosphate  (cytoplasm)
   Genes: Taldo1

22. Transketolase (reversible), EC 2.2.1.1
   Glyceraldehyde 3-Phosphate + 1.88996 prot_Q62371 + Sedoheptulose 7-Phosphate => Alpha-D-Ribose 5-Phosphate + D-Xylulose 5-Phosphate  (cytoplasm)
   Genes: Tkt

23. Phosphopentomutase (reversible), EC 5.4.2.2, 5.4.2.7
   2.08945 prot_A2CEK3 + Alpha-D-Ribose 5-Phosphate => Alpha-D-Ribose 1-Phosphate  (cytoplasm)
   Genes: Pgm1

24. Phosphopentomutase, EC 5.4.2.2, 5.4.2.7
   1.75362 prot_A2CEK3 + Alpha-D-Ribose 1-Phosphate => Alpha-D-Ribose 5-Phosphate  (cytoplasm)
   Genes: Pgm1

25. Phosphopentomutase (reversible), EC 5.4.2.2, 5.4.2.7
   2.08945 prot_A2CEK3 + Alpha-D-Ribose 5-Phosphate => Alpha-D-Ribose 1-Phosphate  (cytoplasm)
   Genes: Pgm2

26. Phosphopentomutase, EC 5.4.2.2, 5.4.2.7
   1.75362 prot_A2CEK3 + Alpha-D-Ribose 1-Phosphate => Alpha-D-Ribose 5-Phosphate  (cytoplasm)
   Genes: Pgm2

27. Phosphoribosylpyrophosphate synthetase, EC 2.7.6.1
   Adenosine Triphosphate + 0.0313451 prot_Q32M04 + Alpha-D-Ribose 5-Phosphate => Adenosine Monophosphate + Proton + 5-Phospho-Alpha-D-Ribose 1-Diphosphate  (cytoplasm)
   Genes: Prps1l1

28. Phosphoribosylpyrophosphate synthetase, EC 2.7.6.1
   Adenosine Triphosphate + 0.0311406 prot_Q3TI27 + Alpha-D-Ribose 5-Phosphate => Adenosine Monophosphate + Proton + 5-Phospho-Alpha-D-Ribose 1-Diphosphate  (cytoplasm)
   Genes: Prps1

29. Phosphoribosylpyrophosphate synthetase, EC 2.7.6.1
   Adenosine Triphosphate + 0.03107 prot_Q9CS42 + Alpha-D-Ribose 5-Phosphate => Adenosine Monophosphate + Proton + 5-Phospho-Alpha-D-Ribose 1-Diphosphate  (cytoplasm)
   Genes: Prps2

30. Ribose-5-phosphate isomerase, EC 5.3.1.6
   0.000173349 prot_P47968 + Alpha-D-Ribose 5-Phosphate => D-Ribulose 5-Phosphate  (cytoplasm)
   Genes: Rpia

31. Ribose-5-phosphate isomerase (reversible), EC 5.3.1.6
   0.000228034 prot_P47968 + D-Ribulose 5-Phosphate => Alpha-D-Ribose 5-Phosphate  (cytoplasm)
   Genes: Rpia

32. Transketolase, EC 2.2.1.1
   0.816759 prot_Q9D4D4 + Alpha-D-Ribose 5-Phosphate + D-Xylulose 5-Phosphate => Glyceraldehyde 3-Phosphate + Sedoheptulose 7-Phosphate  (cytoplasm)
   Genes: Tktl2

33. Transketolase (reversible), EC 2.2.1.1
   Glyceraldehyde 3-Phosphate + 0.816759 prot_Q9D4D4 + Sedoheptulose 7-Phosphate => Alpha-D-Ribose 5-Phosphate + D-Xylulose 5-Phosphate  (cytoplasm)
   Genes: Tktl2

34. Transketolase, EC 2.2.1.1
   0.0630371 prot_D6REV0 + Alpha-D-Ribose 5-Phosphate + D-Xylulose 5-Phosphate => Glyceraldehyde 3-Phosphate + Sedoheptulose 7-Phosphate  (cytoplasm)
   Genes: Tktl1

35. Transketolase (reversible), EC 2.2.1.1
   Glyceraldehyde 3-Phosphate + 0.037297 prot_D6REV0 + Sedoheptulose 7-Phosphate => Alpha-D-Ribose 5-Phosphate + D-Xylulose 5-Phosphate  (cytoplasm)
   Genes: Tktl1

36. Transketolase, EC 2.2.1.1
   D-Erythrose 4-Phosphate + 2.01387 prot_Q62371 + D-Xylulose 5-Phosphate => D-Fructose 6-Phosphate + Glyceraldehyde 3-Phosphate  (cytoplasm)
   Genes: Tkt

37. Transketolase (reversible), EC 2.2.1.1
   D-Fructose 6-Phosphate + Glyceraldehyde 3-Phosphate + 1.88996 prot_Q62371 => D-Erythrose 4-Phosphate + D-Xylulose 5-Phosphate  (cytoplasm)
   Genes: Tkt

38. Transketolase, EC 2.2.1.1
   D-Erythrose 4-Phosphate + 0.816759 prot_Q9D4D4 + D-Xylulose 5-Phosphate => D-Fructose 6-Phosphate + Glyceraldehyde 3-Phosphate  (cytoplasm)
   Genes: Tktl2

39. Transketolase (reversible), EC 2.2.1.1
   D-Fructose 6-Phosphate + Glyceraldehyde 3-Phosphate + 0.816759 prot_Q9D4D4 => D-Erythrose 4-Phosphate + D-Xylulose 5-Phosphate  (cytoplasm)
   Genes: Tktl2

40. Transketolase, EC 2.2.1.1
   D-Erythrose 4-Phosphate + 0.0630371 prot_D6REV0 + D-Xylulose 5-Phosphate => D-Fructose 6-Phosphate + Glyceraldehyde 3-Phosphate  (cytoplasm)
   Genes: Tktl1

41. Transketolase (reversible), EC 2.2.1.1
   D-Fructose 6-Phosphate + Glyceraldehyde 3-Phosphate + 0.037297 prot_D6REV0 => D-Erythrose 4-Phosphate + D-Xylulose 5-Phosphate  (cytoplasm)
   Genes: Tktl1

42. Xylitol dehydrogenase  D xyulose forming (reversible), EC 1.1.1.14, 1.1.1.9
   Proton + Nicotinamide Adenine Dinucleotide - Reduced + 0.915963 prot_standard + D-Xylulose => Nicotinamide Adenine Dinucleotide + Xylitol  (cytoplasm)

43. Xylulose reductase (reversible), EC 1.1.1.10
   Nicotinamide Adenine Dinucleotide Phosphate + 32.2269 prot_A2AC16 + Xylitol => Proton + Nicotinamide Adenine Dinucleotide Phosphate - Reduced + L-Xylulose  (cytoplasm)
   Genes: Dcxr

44. Xylitol:NAD oxidoreductase Pentose and glucuronate interconversions EC:1.1.1.15 (reversible), EC 1.1.1.10, 1.1.1.14
   Proton + Nicotinamide Adenine Dinucleotide - Reduced + 0.915963 prot_standard + L-Xylulose => Nicotinamide Adenine Dinucleotide + Xylitol  (cytoplasm)

45. Xylitol:NAD oxidoreductase Pentose and glucuronate interconversions EC:1.1.1.15, EC 1.1.1.10, 1.1.1.14
   Nicotinamide Adenine Dinucleotide + 0.915963 prot_standard + Xylitol => Proton + Nicotinamide Adenine Dinucleotide - Reduced + L-Xylulose  (cytoplasm)

46. L-gulonate 3-dehydrogenase (reversible), EC 1.1.1.45
   3-Dehydro-L-Gulonate + Proton + Nicotinamide Adenine Dinucleotide - Reduced + 0.915963 prot_standard => L-Gulonate + Nicotinamide Adenine Dinucleotide  (cytoplasm)

47. L-gulonate 3-dehydrogenase, EC 1.1.1.45
   L-Gulonate + Nicotinamide Adenine Dinucleotide + 0.915963 prot_standard => 3-Dehydro-L-Gulonate + Proton + Nicotinamide Adenine Dinucleotide - Reduced  (cytoplasm)

48. Arabinose reductase, EC 1.1.1.2, 1.1.1.21
   L-Arabinose + Proton + Nicotinamide Adenine Dinucleotide Phosphate - Reduced + 13.3315 prot_Q8CG76 => L-Arabinitol + Nicotinamide Adenine Dinucleotide Phosphate  (cytoplasm)
   Genes: Akr7a5

49. Arabinose reductase, EC 1.1.1.2, 1.1.1.21
   L-Arabinose + Proton + Nicotinamide Adenine Dinucleotide Phosphate - Reduced + 0.0694095 prot_P45376 => L-Arabinitol + Nicotinamide Adenine Dinucleotide Phosphate  (cytoplasm)
   Genes: Akr1b1

50. Deoxyribokinase, EC 2.7.1.15
   Adenosine Triphosphate + 2-Deoxy-D-Ribose + 0.911298 prot_Q8R1Q9 => 2-Deoxy-D-Ribose 5-Phosphate + Adenosine Diphosphate + Proton  (cytoplasm)
   Genes: Rbks

51. Deoxyribose-phosphate aldolase, EC 4.1.2.4
   2-Deoxy-D-Ribose 5-Phosphate + 0.0095019 prot_A0A0N4SVB4 => Acetaldehyde + Glyceraldehyde 3-Phosphate  (cytoplasm)
   Genes: Dera

52. Phosphopentomutase 2 (deoxyribose) (reversible), EC 5.4.2.7
   2-Deoxy-D-Ribose 5-Phosphate + 2.90893 prot_A2CEK3 => 2-Deoxy-D-Ribose 1-Phosphate  (cytoplasm)
   Genes: Pgm2

53. Phosphopentomutase 2 (deoxyribose), EC 5.4.2.7
   2-Deoxy-D-Ribose 1-Phosphate + 2.29283 prot_A2CEK3 => 2-Deoxy-D-Ribose 5-Phosphate  (cytoplasm)
   Genes: Pgm2

54. D-ribulokinase (D-ribulose), EC 2.7.1.16, 2.7.1.47
   Adenosine Triphosphate + 0.911298 prot_Q8R1Q9 + D-Ribulose => Adenosine Diphosphate + Proton + D-Ribulose 5-Phosphate  (cytoplasm)
   Genes: Rbks

55. UDPglucuronate uridine-monophosphohydrolase
   Water + 0.915963 prot_standard + Uridine-5'-Diphosphate-Glucuronate => D-Glucuronate 1-Phosphate + 2 Proton + Uridine-5'-Monophosphate  (cytoplasm)

56. Glucuronate 1-phosphate phosphatase
   D-Glucuronate 1-Phosphate + Water + 0.915963 prot_standard => D-Glucuronate + Orthophosphate  (cytoplasm)

57. UDP-glucuronate glucuronohydrolase, EC 2.4.1.17
   Water + 0.915963 prot_standard + Uridine-5'-Diphosphate-Glucuronate => D-Glucuronate + Proton + Uridine Diphosphate  (cytoplasm)

58. Glucose-6-phosphate dehydrogenase, endoplasmic reticulum, EC 1.1.1.363, 1.1.1.388
   D-Glucose 6-Phosphate [endoplasmic_reticulum] + Nicotinamide Adenine Dinucleotide [endoplasmic_reticulum] + 1.93884 prot_Q3TFM8 [cytoplasm] => 6-Phospho-D-Glucono-1,5-Lactone [endoplasmic_reticulum] + Proton [endoplasmic_reticulum] + Nicotinamide Adenine Dinucleotide - Reduced [endoplasmic_reticulum]
   Genes: H6pd

59. Glucose-6-phosphate dehydrogenase, endoplasmic reticulum (reversible), EC 1.1.1.363, 1.1.1.388
   6-Phospho-D-Glucono-1,5-Lactone [endoplasmic_reticulum] + Proton [endoplasmic_reticulum] + Nicotinamide Adenine Dinucleotide - Reduced [endoplasmic_reticulum] + 1.93884 prot_Q3TFM8 [cytoplasm] => D-Glucose 6-Phosphate [endoplasmic_reticulum] + Nicotinamide Adenine Dinucleotide [endoplasmic_reticulum]
   Genes: H6pd

60. Glucose 6 phosphate dehydrogenase  endoplasmic reticulum, EC 1.1.1.363, 1.1.1.49
   D-Glucose 6-Phosphate [endoplasmic_reticulum] + Nicotinamide Adenine Dinucleotide Phosphate [endoplasmic_reticulum] + 1.93884 prot_Q3TFM8 [cytoplasm] => 6-Phospho-D-Glucono-1,5-Lactone [endoplasmic_reticulum] + Proton [endoplasmic_reticulum] + Nicotinamide Adenine Dinucleotide Phosphate - Reduced [endoplasmic_reticulum]
   Genes: H6pd

61. Glucose 6 phosphate dehydrogenase  endoplasmic reticulum (reversible), EC 1.1.1.363, 1.1.1.49
   6-Phospho-D-Glucono-1,5-Lactone [endoplasmic_reticulum] + Proton [endoplasmic_reticulum] + Nicotinamide Adenine Dinucleotide Phosphate - Reduced [endoplasmic_reticulum] + 1.93884 prot_Q3TFM8 [cytoplasm] => D-Glucose 6-Phosphate [endoplasmic_reticulum] + Nicotinamide Adenine Dinucleotide Phosphate [endoplasmic_reticulum]
   Genes: H6pd

62. Glucose 6 phosphate dehydrogenase  endoplasmic reticulum, EC 1.1.1.363, 1.1.1.49
   D-Glucose 6-Phosphate [endoplasmic_reticulum] + Nicotinamide Adenine Dinucleotide Phosphate [endoplasmic_reticulum] + 0.0219897 prot_A3KG36 [cytoplasm] => 6-Phospho-D-Glucono-1,5-Lactone [endoplasmic_reticulum] + Proton [endoplasmic_reticulum] + Nicotinamide Adenine Dinucleotide Phosphate - Reduced [endoplasmic_reticulum]
   Genes: G6pdx

63. Glucose 6 phosphate dehydrogenase  endoplasmic reticulum (reversible), EC 1.1.1.363, 1.1.1.49
   6-Phospho-D-Glucono-1,5-Lactone [endoplasmic_reticulum] + Proton [endoplasmic_reticulum] + Nicotinamide Adenine Dinucleotide Phosphate - Reduced [endoplasmic_reticulum] + 0.0219897 prot_A3KG36 [cytoplasm] => D-Glucose 6-Phosphate [endoplasmic_reticulum] + Nicotinamide Adenine Dinucleotide Phosphate [endoplasmic_reticulum]
   Genes: G6pdx

64. 6-phosphogluconolactonase, endoplasmic reticulum, EC 3.1.1.31
   6-Phospho-D-Glucono-1,5-Lactone [endoplasmic_reticulum] + Water [endoplasmic_reticulum] + 1.93884 prot_Q3TFM8 [cytoplasm] => 6-Phospho-D-Gluconate [endoplasmic_reticulum] + Proton [endoplasmic_reticulum]
   Genes: H6pd

65. Phosphogluconate dehydrogenase, endoplasmic reticulum, EC 1.1.1.351, 1.1.1.44
   6-Phospho-D-Gluconate [endoplasmic_reticulum] + Nicotinamide Adenine Dinucleotide Phosphate [endoplasmic_reticulum] + 0.20261 prot_Q3UAG2 [cytoplasm] => Carbon Dioxide [endoplasmic_reticulum] + Nicotinamide Adenine Dinucleotide Phosphate - Reduced [endoplasmic_reticulum] + D-Ribulose 5-Phosphate [endoplasmic_reticulum]
   Genes: Pgd

66. D-Ribose-5-phosphate ketol-isomerase Pentose phosphate pathway EC:5.3.1.6 (reversible)
   0.000228034 prot_P47968 [cytoplasm] + D-Ribulose 5-Phosphate [endoplasmic_reticulum] => Alpha-D-Ribose 5-Phosphate [endoplasmic_reticulum]
   Genes: Rpia

67. D-Ribose-5-phosphate ketol-isomerase Pentose phosphate pathway EC:5.3.1.6
   0.000173349 prot_P47968 [cytoplasm] + Alpha-D-Ribose 5-Phosphate [endoplasmic_reticulum] => D-Ribulose 5-Phosphate [endoplasmic_reticulum]
   Genes: Rpia

68. Glucose 6-Phosphate Dehydrogenase
   3 D-Glucose 6-Phosphate + 3 Nicotinamide Adenine Dinucleotide Phosphate + 0.0659691 prot_A3KG36 => 3 6-Phospho-D-Glucono-1,5-Lactone + 3 Proton + 3 Nicotinamide Adenine Dinucleotide Phosphate - Reduced  (cytoplasm)
   Genes: G6pdx

69. Glucose 6-phosphate dehydrogenase (reversible), EC 1.1.1.363, 1.1.1.49
   6-Phospho-D-Glucono-1,5-Lactone + Proton + Nicotinamide Adenine Dinucleotide Phosphate - Reduced + 0.0219897 prot_A3KG36 => D-Glucose 6-Phosphate + Nicotinamide Adenine Dinucleotide Phosphate  (cytoplasm)
   Genes: G6pdx

70. Glucose 6-phosphate dehydrogenase, EC 1.1.1.363, 1.1.1.49
   D-Glucose 6-Phosphate + Nicotinamide Adenine Dinucleotide Phosphate + 0.0219897 prot_A3KG36 => 6-Phospho-D-Glucono-1,5-Lactone + Proton + Nicotinamide Adenine Dinucleotide Phosphate - Reduced  (cytoplasm)
   Genes: G6pdx

71. 6-phosphogluconolactonase, EC 3.1.1.31
   6-Phospho-D-Glucono-1,5-Lactone + Water + 1.48123 prot_D3Z4X1 => 6-Phospho-D-Gluconate + Proton  (cytoplasm)
   Genes: Pgls

72. Phosphogluconate dehydrogenase, EC 1.1.1.351, 1.1.1.44
   6-Phospho-D-Gluconate + Nicotinamide Adenine Dinucleotide Phosphate + 0.20261 prot_Q3UAG2 => Carbon Dioxide + Nicotinamide Adenine Dinucleotide Phosphate - Reduced + D-Ribulose 5-Phosphate  (cytoplasm)
   Genes: Pgd

73. Phosphogluconate Dehydrogenase
   3 6-Phospho-D-Gluconate + 3 Nicotinamide Adenine Dinucleotide Phosphate + 0.607831 prot_Q3UAG2 => 3 Carbon Dioxide + 3 Nicotinamide Adenine Dinucleotide Phosphate - Reduced + 3 D-Ribulose 5-Phosphate  (cytoplasm)
   Genes: Pgd

74. Gluconokinase (reversible), EC 2.7.1.12
   6-Phospho-D-Gluconate + Adenosine Diphosphate + Proton + 0.915963 prot_standard => Adenosine Triphosphate + D-Gluconate  (cytoplasm)

75. Gluconokinase, EC 2.7.1.12
   Adenosine Triphosphate + D-Gluconate + 0.915963 prot_standard => 6-Phospho-D-Gluconate + Adenosine Diphosphate + Proton  (cytoplasm)

76. 6-Phosphogluconolactonase
   3 6-Phospho-D-Glucono-1,5-Lactone + 3 Water + 1.48123 prot_D3Z4X1 => 3 6-Phospho-D-Gluconate + 3 Proton  (cytoplasm)
   Genes: Pgls

77. Hydrolysis of glycylphenylalanine, EC 3.4.11.2
   Glycyl-Phenylalanine + Water + 0.915963 prot_standard => Glycine + L-Phenylalanine  (cytoplasm)

78. Hydrolysis of glycylphenylalanine (reversible), EC 3.4.11.2
   Glycine + L-Phenylalanine + 0.915963 prot_standard => Glycyl-Phenylalanine + Water  (cytoplasm)

79. Gulonate dehydrogenase, endoplasmic reticulum, EC 1.1.1.19, 1.1.1.2
   D-Glucuronate [endoplasmic_reticulum] + Proton [endoplasmic_reticulum] + Nicotinamide Adenine Dinucleotide Phosphate - Reduced [endoplasmic_reticulum] + 0.915963 prot_standard [cytoplasm] => L-Gulonate [endoplasmic_reticulum] + Nicotinamide Adenine Dinucleotide Phosphate [endoplasmic_reticulum]

80. Gulonate dehydrogenase, endoplasmic reticulum (reversible), EC 1.1.1.19, 1.1.1.2
   L-Gulonate [endoplasmic_reticulum] + Nicotinamide Adenine Dinucleotide Phosphate [endoplasmic_reticulum] + 0.915963 prot_standard [cytoplasm] => D-Glucuronate [endoplasmic_reticulum] + Proton [endoplasmic_reticulum] + Nicotinamide Adenine Dinucleotide Phosphate - Reduced [endoplasmic_reticulum]

81. Ribokinase, EC 2.7.1.15
   Adenosine Triphosphate + 0.911298 prot_Q8R1Q9 + D-Ribose => Adenosine Diphosphate + Proton + Alpha-D-Ribose 5-Phosphate  (cytoplasm)
   Genes: Rbks

82. Ribitol:NAD+ 2-oxidoreductase Pentose and glucuronate interconversions EC:1.1.1.56, EC 1.1.1.21
   Proton + Nicotinamide Adenine Dinucleotide - Reduced + 0.915963 prot_standard + D-Ribose => Nicotinamide Adenine Dinucleotide + D-Ribitol  (cytoplasm)

83. Ribitol:NAD+ 2-oxidoreductase Pentose and glucuronate interconversions EC:1.1.1.56 (reversible), EC 1.1.1.21
   Nicotinamide Adenine Dinucleotide + 0.915963 prot_standard + D-Ribitol => Proton + Nicotinamide Adenine Dinucleotide - Reduced + D-Ribose  (cytoplasm)

Genes: Akr1a1, Akr7a5, Akr1b1, Rbks, Dera, H6pd, G6pdx, Pgd, Pgls, Pgm2, Pgm1, Prps1l1, Prps1, Prps2, Rpe, Rpia, Taldo1, Tkt, Tktl2, Tktl1, Xylb, Akr1b8, Dcxr